Pathway: Methane metabolism - Cutibacterium acnes subsp. defendens ATCC 11828
KEGG pathway pad00680
Organism: Cutibacterium acnes subsp. defendens ATCC 11828 (Prokaryotes > Bacteria > Actinomycetota > Cutibacterium)
Genes are placed on KEGG's reference pathway by orthology. The organism may not use every step.
Class: Metabolism > Energy metabolism

Methane is metabolized principally by methanotrophs and methanogens in the global carbon cycle. Methanotrophs consume methane as the only source of carbon, while methanogens produce methane as a metabolic byproduct. Methylotrophs, which are microorganisms that can obtain energy for growth by oxidizing one-carbon compounds, such as methanol and methane, are situated between methanotrophs and methanogens. Methanogens can obtain energy for growth by converting a limited number of substrates to methane under anaerobic conditions. Three types of methanogenic pathways are known: CO2 to methane, methanol to methane, and acetate to methane. Methanogens use 2-mercaptoethanesulfonate (CoM; coenzyme M) as the terminal methyl carrier in methanogenesis and have four enzymes for CoM biosynthesis. Coenzyme B-Coenzyme M heterodisulfide reductase (Hdr), requiring for the final reaction steps of methanogenic pathway, is divided into two types: cytoplasmic HdrABC in most methanogens and membrane-bound HdrED in Methanosarcina species. In methanotrophs and methyltrophs methane is oxidized to form formaldehyde, which is at the diverging point for further oxidation to CO2 for energy source and assimilation for biosynthesis. There are three pathways that convert formaldehyde to C2 or C3 compounds: serine pathway, ribulose monophosphate pathway, and xylulose monophosphate pathway. The first two pathways are found in prokaryotes and the third is found in yeast. As a special case of methylotrophs, various amines can be used as carbon sources in trimethylamine metabolism.

## Serine biosynthesis, glycerate-3P => serine (module M00020, complete in this genome)
Step 1: 3-Phospho-D-glycerate => 3-Phosphonooxypyruvate. 3-Phospho-D-glycerate + NAD+ <=> 3-Phosphonooxypyruvate + NADH + H+ (R01513, EC 1.1.1.95). Catalysed by D-3-phosphoglycerate dehydrogenase / 2-oxoglutarate reductase: TIIST44_04455, TIIST44_08255.
Step 2: 3-Phosphonooxypyruvate => O-Phospho-L-serine. O-Phospho-L-serine + 2-Oxoglutarate <=> 3-Phosphonooxypyruvate + L-Glutamate (R04173, EC 2.6.1.52). Catalysed by phosphoserine aminotransferase: TIIST44_07170.
Step 3: O-Phospho-L-serine => L-Serine. O-Phospho-L-serine + H2O <=> L-Serine + Orthophosphate (R00582, EC 3.1.3.3). Catalysed by phosphoserine phosphatase: TIIST44_03030.

## Formaldehyde assimilation, ribulose monophosphate pathway (module M00345, partly present)
Step 1: D-Ribulose 5-phosphate + Formaldehyde => D-arabino-Hex-3-ulose 6-phosphate. Reaction R05338. No gene is listed for this step.
Step 2: D-arabino-Hex-3-ulose 6-phosphate => D-Fructose 6-phosphate. Reaction R05339. No gene is listed for this step.
Step 3: D-Fructose 6-phosphate => D-Fructose 1,6-bisphosphate. ATP + D-Fructose 6-phosphate <=> ADP + D-Fructose 1,6-bisphosphate (R00756, EC 2.7.1.11). Catalysed by 6-phosphofructokinase 1: TIIST44_04140; 6-phosphofructokinase 2: TIIST44_05370; ATP-dependent phosphofructokinase / diphosphate-dependent phosphofructokinase: TIIST44_05090.
Step 4: D-Fructose 1,6-bisphosphate <=> D-Glyceraldehyde 3-phosphate. D-Fructose 1,6-bisphosphate <=> Glycerone phosphate + D-Glyceraldehyde 3-phosphate (R01068, EC 4.1.2.13). Catalysed by fructose-bisphosphate aldolase, class I: TIIST44_02895; fructose-bisphosphate aldolase, class II: TIIST44_02835.

## Further reactions
* Glycine => L-Serine. 5,10-Methylenetetrahydrofolate + Glycine + H2O <=> Tetrahydrofolate + L-Serine (R00945, EC 2.1.2.1). Catalysed by glycine hydroxymethyltransferase: TIIST44_06560.
* 2-Phospho-D-glycerate <=> Phosphoenolpyruvate. 2-Phospho-D-glycerate <=> Phosphoenolpyruvate + H2O (R00658, EC 4.2.1.11). Catalysed by enolase 1/2/3: eno (TIIST44_07490).
* Oxaloacetate => (S)-Malate. (S)-Malate + NAD+ <=> Oxaloacetate + NADH + H+ (R00342, EC 1.1.1.37). Catalysed by malate dehydrogenase: TIIST44_01520.
* (2R)-3-Sulfolactate => 3-Sulfopyruvate. (2R)-3-Sulfolactate + NAD+ <=> 3-Sulfopyruvate + NADH + H+ (R07136, EC 1.1.1.37). Catalysed by malate dehydrogenase: TIIST44_01520.
* L-Serine => 5,10-Methylenetetrahydromethanopterin. L-Serine + 5,6,7,8-Tetrahydromethanopterin <=> 5,10-Methylenetetrahydromethanopterin + Glycine + H2O (R09099, EC 2.1.2.1). Catalysed by glycine hydroxymethyltransferase: TIIST44_06560.
* 2-Phospho-D-glycerate <=> 3-Phospho-D-glycerate (R01518, EC 5.4.2.11). Catalysed by 2,3-bisphosphoglycerate-dependent phosphoglycerate mutase: TIIST44_06535, TIIST44_10425.

## Compounds on the reference map, across all species
CO2; Pyruvate; Acetyl-CoA; Acetate; Oxaloacetate; Glycine; Glyoxylate; Formate; L-Serine; Formaldehyde; Phosphoenolpyruvate; L-Tyrosine; D-Fructose 6-phosphate; Tetrahydrofolate; Glycerone phosphate; D-Glyceraldehyde 3-phosphate; Methanol; 5,10-Methylenetetrahydrofolate; (S)-Malate; Hydroxypyruvate; Glycerone; 3-Phospho-D-glycerate; D-Ribulose 5-phosphate; Methylamine; Acetyl phosphate; D-Xylulose 5-phosphate; CO; D-Glycerate; 2-Oxoadipate; D-Fructose 1,6-bisphosphate; Tyramine; Dimethylamine; Trimethylamine; Sulfoacetaldehyde; 2-Phospho-D-glycerate; Methanofuran; Coenzyme F420; Formylmethanofuran; O-Phospho-L-serine; S-Formylglutathione; N-Methyl-L-glutamate; Reduced coenzyme F420; Trimethylamine N-oxide; 5,6,7,8-Tetrahydromethanopterin; 5-Formyl-5,6,7,8-tetrahydromethanopterin; Methane; 3-Phosphonooxypyruvate; Coenzyme M; 2-(Methylthio)ethanesulfonate; 5,10-Methenyltetrahydromethanopterin; L-Malyl-CoA; 5,10-Methylenetetrahydromethanopterin; 5-Methyl-5,6,7,8-tetrahydromethanopterin; Coenzyme B; 5-Amino-6-(1-D-ribitylamino)uracil; Coenzyme M 7-mercaptoheptanoylthreonine-phosphate heterodisulfide; 3-Sulfopyruvate; D-arabino-Hex-3-ulose 6-phosphate; (2R)-O-Phospho-3-sulfolactate; (2R)-3-Sulfolactate; S-(Hydroxymethyl)glutathione; (R)-(Homo)2-citrate; 2-Oxopimelate; 2-Oxosuberate; 7-Oxoheptanoic acid; 7-Mercaptoheptanoic acid; 7-Mercaptoheptanoylthreonine; (-)-threo-Iso(homo)2-citrate; (R)-(Homo)3-citrate; (-)-threo-Iso(homo)3-citrate; 5-Methyl-H4SPT; Tetrahydrosarcinapterin; Coenzyme F420-3; Coenzyme F420-1; Coenzyme F420-0; 7,8-Didemethyl-8-hydroxy-5-deazariboflavin; (2S)-Lactyl-2-diphospho-5'-guanosine; (2S)-2-Phospholactate; cis-(Homo)2-aconitate; cis-(Homo)3-aconitate; gamma-Glutamyltyramine; (5-Formylfuran-3-yl)methyl phosphate; [5-(Aminomethyl)furan-3-yl]methyl phosphate; [5-(Aminomethyl)furan-3-yl]methyl diphosphate; (4-{4-[2-(gamma-L-Glutamylamino)ethyl]phenoxymethyl}furan-2-yl)methanamine; 5-Amino-5-(4-hydroxybenzyl)-6-(D-ribitylimino)-5,6-dihydrouracil; Dehydro coenzyme F420-0; Enolpyruvoyl-2-diphospho-5'-guanosine

## Modules complete in this genome
* Serine biosynthesis, glycerate-3P => serine (M00020)

## Related pathways
* Glycolysis / Gluconeogenesis; Pentose phosphate pathway; Glycine, serine and threonine metabolism; Lysine biosynthesis; Glyoxylate and dicarboxylate metabolism; Other carbon fixation pathways; Riboflavin metabolism; Folate biosynthesis; Nitrogen metabolism; Sulfur metabolism
